filtered-Reactions.tbl (DriesClose/Validation-PaRMMoSaHN): THIAZOLE-SYN-GS1
Organism: an organism or community that the file does not name
3 reactions and 5 genes.

- H+ + Pyruvate + Glyceraldehyde3-phosphate → CO2 + 1-deoxy-D-xylulose5-phosphate in the cytosol. 1-Deoxy-D-xylulose-5-phosphate pyruvate-lyase (carboxylating) (EC 2.2.1.7, 4.1.3.37), encoded by MAHDIM_08040 or MAHDIM_09425. KEGG R05636; MetaNetX MNXR97831.
- L-Cysteine + a [ThiI sulfur-carrier protein]-L-cysteine → L-Alanine + a ThiI persulfide in the cytosol. RXN-9787 (EC 2.8.1.7), encoded by MAHDIM_02960 or MAHDIM_10165 or MAHDIM_10810.
- 2 Reducedferredoxin + a ThiI persulfide + Adenylated-ThiS-Proteins → AMP + 2 Oxidizedferredoxin + a [ThiI sulfur-carrier protein]-L-cysteine + C-terminal Gly-NH-CH(2)-C(O)SH residue in the cytosol. RXN-9788 (EC 2.8.1.7), encoded by MAHDIM_02960 or MAHDIM_10165 or MAHDIM_10810.